One subsystem of bin_169 (David-Lee86/min-com-choc), a genome-scale metabolic model of an organism or community that the file does not name: 3 reactions and 3 genes.

- ATP + D-gluconate -> H+ + D-gluconate 6-phosphate + ADP in the cytosol. ATP:D-Gluconate 6-phosphotransferase, encoded by bin_169_contig60_46520_47086_+.
- D-gluconate + NAD(P)+ <-> 5-dehydro-D-gluconate + NAD(P)H + H+ in the cytosol. D-Gluconate:NAD+ 5-oxidoreductase, encoded by bin_169_contig12_43997_44368_+.
- L-idonate + NAD(P)+ <-> 5-dehydro-D-gluconate + NAD(P)H + H+ in the cytosol. L-Idonate:NAD oxidoreductase, encoded by bin_169_contig12_42564_43595_+.

Subsystem: L-idonate degradation